One subsystem of Recon205_20150128 (opencobra/cobratoolbox), a genome-scale metabolic model of Homo sapiens: 2071 reactions and 271 genes (part 8 of 15).

932. Y+LAT2 Utilized transport
   Sodium [extracellular space] + L-serine [extracellular space] + L-leucine [cytosol] → Sodium [cytosol] + L-serine [cytosol] + L-leucine [extracellular space]
   Genes: SLC7A6
   Evidence: PMID 14770309, 14770310

933. Y+LAT2 Utilized transport
   Sodium [extracellular space] + L-methionine [cytosol] + L-leucine [extracellular space] → Sodium [cytosol] + L-methionine [extracellular space] + L-leucine [cytosol]
   Genes: SLC7A6
   Evidence: PMID 14770309, 14770310

934. Y+LAT2 Utilized transport
   Sodium [extracellular space] + L-methionine [extracellular space] + L-leucine [cytosol] → Sodium [cytosol] + L-methionine [cytosol] + L-leucine [extracellular space]
   Genes: SLC7A6
   Evidence: PMID 14770309, 14770310

935. Y+LAT2 Utilized transport
   Sodium [extracellular space] + L-leucine [extracellular space] + L-tryptophan [cytosol] → Sodium [cytosol] + L-tryptophan [extracellular space] + L-leucine [cytosol]
   Genes: SLC7A6
   Evidence: PMID 14770309, 14770310

936. Y+LAT2 Utilized transport
   Sodium [extracellular space] + L-tryptophan [extracellular space] + L-leucine [cytosol] → Sodium [cytosol] + L-leucine [extracellular space] + L-tryptophan [cytosol]
   Genes: SLC7A6
   Evidence: PMID 14770309, 14770310

937. Y+LAT2 Utilized transport
   Sodium [extracellular space] + L-leucine [extracellular space] + L-phenylalanine [cytosol] → Sodium [cytosol] + L-phenylalanine [extracellular space] + L-leucine [cytosol]
   Genes: SLC7A6
   Evidence: PMID 14770309, 14770310

938. Y+LAT2 Utilized transport
   Sodium [extracellular space] + L-phenylalanine [extracellular space] + L-leucine [cytosol] → Sodium [cytosol] + L-leucine [extracellular space] + L-phenylalanine [cytosol]
   Genes: SLC7A6
   Evidence: PMID 14770309, 14770310

939. Y+LAT2 Utilized transport
   Sodium [extracellular space] + L-leucine [extracellular space] + L-tyrosine [cytosol] → Sodium [cytosol] + L-tyrosine [extracellular space] + L-leucine [cytosol]
   Genes: SLC7A6
   Evidence: PMID 14770309, 14770310

940. Y+LAT2 Utilized transport
   Sodium [extracellular space] + L-tyrosine [extracellular space] + L-leucine [cytosol] → Sodium [cytosol] + L-leucine [extracellular space] + L-tyrosine [cytosol]
   Genes: SLC7A6
   Evidence: PMID 14770309, 14770310

941. Y+LAT2 Utilized transport
   Sodium [extracellular space] + L-leucine [extracellular space] + L-proline [cytosol] → Sodium [cytosol] + L-proline [extracellular space] + L-leucine [cytosol]
   Genes: SLC7A6
   Evidence: PMID 14770309, 14770310

942. Y+LAT2 Utilized transport
   Sodium [extracellular space] + L-proline [extracellular space] + L-leucine [cytosol] → Sodium [cytosol] + L-leucine [extracellular space] + L-proline [cytosol]
   Genes: SLC7A6
   Evidence: PMID 14770309, 14770310

943. Y+LAT2 Utilized transport
   Sodium [extracellular space] + L-leucine [extracellular space] + L-valine [cytosol] → Sodium [cytosol] + L-valine [extracellular space] + L-leucine [cytosol]
   Genes: SLC7A6
   Evidence: PMID 14770309, 14770310

944. Y+LAT2 Utilized transport
   Sodium [extracellular space] + L-valine [extracellular space] + L-leucine [cytosol] → Sodium [cytosol] + L-leucine [extracellular space] + L-valine [cytosol]
   Genes: SLC7A6
   Evidence: PMID 14770309, 14770310

945. Y+LAT2 Utilized transport
   Sodium [extracellular space] + L-threonine [cytosol] + L-leucine [extracellular space] → Sodium [cytosol] + L-threonine [extracellular space] + L-leucine [cytosol]
   Genes: SLC7A6
   Evidence: PMID 14770309, 14770310

946. Y+LAT2 Utilized transport
   Sodium [extracellular space] + L-threonine [extracellular space] + L-leucine [cytosol] → Sodium [cytosol] + L-threonine [cytosol] + L-leucine [extracellular space]
   Genes: SLC7A6
   Evidence: PMID 14770309, 14770310

947. Y+LAT2 Utilized transport
   Sodium [extracellular space] + L-lysinium(1+) [cytosol] + L-leucine [extracellular space] → Sodium [cytosol] + L-lysinium(1+) [extracellular space] + L-leucine [cytosol]
   Genes: SLC7A6
   Evidence: PMID 14770309, 14770310

948. Amino Acid-Polyamine-Organocation (APC) TCDB:2.A.3.8.15
   L-lysinium(1+) [extracellular space] + L-leucine [cytosol] → L-lysinium(1+) [cytosol] + L-leucine [extracellular space]
   Genes: SLC7A9
   Evidence: PMID 14770309, 14770310

949. Y+LAT2 Utilized transport
   Sodium [extracellular space] + Ornithine [cytosol] + L-leucine [extracellular space] → Sodium [cytosol] + Ornithine [extracellular space] + L-leucine [cytosol]
   Genes: SLC7A6
   Evidence: PMID 14770309, 14770310

950. transport of 3,4-Dihydroxy-L-phenylalanine by LAT1 in association with 4F2hc, across the apical surface of the memebranes.
   L-dopa [extracellular space] + L-leucine [cytosol] → L-dopa [cytosol] + L-leucine [extracellular space]
   Genes: SLC7A5 and SLC3A2
   Evidence: PMID 19035290, 12634921, 11901210, 10958334
   Note: leucine is the only amino acid tested for efflux. Expressed in ovary, placenta, brain, spleen, testis, activated lymphocytes and some tumor cells. Functions as a antiport transport system (DOI 10.1016/j.cell.2009.01.02), requires heterodimerization with glycoprotein CD98 (Pflugers Arch-Eur J Physiol (2000) 440:503-512, DOI 10.1007/s004240000274, PMID: 10958334).

951. Transport of L-Leucine into the intestinal cells by ATB0 transporter
   2 Sodium [extracellular space] + Chloride [extracellular space] + L-leucine [extracellular space] → 2 Sodium [cytosol] + Chloride [cytosol] + L-leucine [cytosol]
   Genes: SLC6A14
   Evidence: PMID 18195088
   Note: ATB0 is both sodium and chloride coupled, with reaction stoichiometry 2Na+:1cl:1amino acid. The transporter is localted in the intestine, has a broad substrate specificity (both neutral and cationic amino acids), but is not involved in the transport of aspartate, glutamate and proline (PMID:18195088).

952. transport of L-Cystine into the cell in exchange for L-Leucine by b0,+AT transporter at the apical surfaces of the membranes of small intestine and renal cells.
   L-cystine [extracellular space] + L-leucine [cytosol] → L-cystine [cytosol] + L-leucine [extracellular space]
   Genes: SLC7A9 and SLC3A1
   Evidence: PMID 10958334, 19184091, 18195088, 11546643
   Note: sodium independant antiport transport system, exchanges di-basic amino acids into the cells and neutral amino acids out of the cell. Located on the apical surfaces of transporting epithelia. Cellular localization being small intestine, kidney (proximal tubule), lung, placenta, brain and thymus. Requires the heterodimerization with rBAT glycoprotein. (PMID: 10958334).

953. Transport of L-Leucine into the cell and efflux of L-Phenylalanine out of the cell by LAT2 on the basolateral surfaces of kidney and intestine.
   L-leucine [extracellular space] + L-phenylalanine [cytosol] ⇌ L-phenylalanine [extracellular space] + L-leucine [cytosol]
   Genes: SLC7A8 and SLC3A2
   Evidence: PMID 10574970, 18195088
   Note: higer affinity for small neutral amino acids that LAT1, functions as exchanger (antiport system), at the basolateral surface of memebranes in transporting epithelia. Localized in the proximal tubule of kidney, small intestine. Lesser expression in ivary, placenta and brain. Heterodimerization with CD-98 for traficking of the complex to the mebrane. (Pflugers Arch-Eur J Physiol (2000) 440:503-512 DOI 10.1007/s00420000274). LAT2 carries both influx and efflux of phenylalanine, leucine and isoleucine, hence such reactions are reversible.

954. hydrolysis of Leucylleucine in the small intestine for cellular uptake, EC 3.4.13
   Water + Leucylleucine ⇌ 2 L-leucine  (cytosol)
   Genes: LAP3
   Evidence: PMID 1908238, 1931152
   Note: both pig(E.C. 3.4.11.5) and human (3.4.11.1) amino peptidase have similar amino acid sequence and catalytic properties (PMID: 1908238)

955. transport of L-Ornithine  into the cell in exchange for L-Leucine by b0,+AT transporter at the apical surfaces of the membranes of small intestine and renal cells.
   Ornithine [extracellular space] + L-leucine [cytosol] → Ornithine [cytosol] + L-leucine [extracellular space]
   Genes: SLC7A9 and SLC3A1
   Evidence: PMID 10958334, 19184091, 18195088, 11546643
   Note: sodium independant antiport transport system, exchanges di-basic amino acids into the cells and neutral amino acids out of the cell. Located on the apical surfaces of transporting epithelia. Cellular localization being small intestine, kidney (proximal tubule), lung, placenta, brain and thymus. Requires the heterodimerization with rBAT glycoprotein. (PMID: 10958334).

956. Transport of L-Kynurenine
   L-leucine [extracellular space] + L-kynurenine [cytosol] → L-leucine [cytosol] + L Kynurenine C10H12N2O3 [extracellular space]
   Genes: SLC43A1

957. Transport of L-Kynurenine
   L Kynurenine C10H12N2O3 [extracellular space] ⇌ L-kynurenine [cytosol]
   Genes: SLC43A1 or SLC43A2

958. Transport of L-Kynurenine
   L-phenylalanine [extracellular space] + L-kynurenine [cytosol] → L-phenylalanine [cytosol] + L Kynurenine C10H12N2O3 [extracellular space]
   Genes: SLC7A8

959. L-phenylalanine transport via diffusion (extracellular to cytosol)
   L-phenylalanine [extracellular space] ⇌ L-phenylalanine [cytosol]
   Genes: (SLC16A10) or (SLC43A2) or (SLC43A1)
   Evidence: PMID 11827462, 14624363, 15659399

960. Amino Acid-Polyamine-Organocation (APC) TCDB:2.A.3.8.1
   L-serine [extracellular space] + L-phenylalanine [cytosol] ⇌ L-serine [cytosol] + L-phenylalanine [extracellular space]
   Genes: SLC7A5
   Evidence: PMID 14770309, 14770310

961. L-phenylalanine transport in via sodium symport
   Sodium [extracellular space] + L-phenylalanine [extracellular space] → Sodium [cytosol] + L-phenylalanine [cytosol]
   Genes: (SLC38A2) or (SLC7A3) or (SLC6A14) or (SLC7A2) or (SLC38A1) or (SLC7A1) or (SLC38A4) or ((SLC6A19) and (CLTRN or ACE2))
   Evidence: PMID 10747860, 10891391, 10930503, 11325958, 11342143, 11414754, 11591158, 11891586, 12049641, 1348489, 14770310, 7534987, 8954799

962. Amino Acid-Polyamine-Organocation (APC) TCDB:2.A.3.8.1
   L-methionine [extracellular space] + L-phenylalanine [cytosol] ⇌ L-methionine [cytosol] + L-phenylalanine [extracellular space]
   Genes: SLC7A5
   Evidence: PMID 14770309, 14770310

963. L-methionine transport via diffusion (extracellular to cytosol)
   L-methionine [extracellular space] ⇌ L-methionine [cytosol]
   Genes: (SLC43A1) or (SLC43A2)
   Evidence: PMID 12930836, 14624363, 15659399

964. Amino Acid-Polyamine-Organocation (APC) TCDB:2.A.3.8.1
   L-serine [extracellular space] + L-methionine [cytosol] ⇌ L-serine [cytosol] + L-methionine [extracellular space]
   Genes: SLC7A5
   Evidence: PMID 14770309, 14770310

965. L-methionine transport in via sodium symport
   Sodium [extracellular space] + L-methionine [extracellular space] → Sodium [cytosol] + L-methionine [cytosol]
   Genes: (SLC38A1) or (SLC6A14) or (SLC38A2) or (SLC22A5) or ((SLC6A19) and (CLTRN or ACE2))
   Evidence: PMID 10747860, 10891391, 10930503, 11325958

966. Amino Acid-Polyamine-Organocation (APC) TCDB:2.A.3.8.1
   L-methionine [extracellular space] + L-tryptophan [cytosol] ⇌ L-methionine [cytosol] + L-tryptophan [extracellular space]
   Genes: SLC7A5
   Evidence: PMID 14770309, 14770310

967. Amino Acid-Polyamine-Organocation (APC) TCDB:2.A.3.8.1
   L-methionine [extracellular space] + L-tyrosine [cytosol] ⇌ L-methionine [cytosol] + L-tyrosine [extracellular space]
   Genes: SLC7A5
   Evidence: PMID 14770309, 14770310

968. Amino Acid-Polyamine-Organocation (APC) TCDB:2.A.3.8.1
   L-methionine [extracellular space] + L-proline [cytosol] ⇌ L-methionine [cytosol] + L-proline [extracellular space]
   Genes: SLC7A5
   Evidence: PMID 14770309, 14770310

969. Amino Acid-Polyamine-Organocation (APC) TCDB:2.A.3.8.1
   L-methionine [extracellular space] + L-valine [cytosol] ⇌ L-methionine [cytosol] + L-valine [extracellular space]
   Genes: SLC7A5
   Evidence: PMID 14770309, 14770310

970. Amino Acid-Polyamine-Organocation (APC) TCDB:2.A.3.8.1
   L-threonine [cytosol] + L-methionine [extracellular space] ⇌ L-threonine [extracellular space] + L-methionine [cytosol]
   Genes: SLC7A5
   Evidence: PMID 14770309, 14770310

971. Y+LAT2 Utilized transport
   Sodium [extracellular space] + L-serine [extracellular space] + L-methionine [cytosol] → Sodium [cytosol] + L-serine [cytosol] + L-methionine [extracellular space]
   Genes: SLC7A6
   Evidence: PMID 14770309, 14770310

972. Y+LAT2 Utilized transport
   Sodium [extracellular space] + L-serine [cytosol] + L-methionine [extracellular space] → Sodium [cytosol] + L-serine [extracellular space] + L-methionine [cytosol]
   Genes: SLC7A6
   Evidence: PMID 14770309, 14770310

973. Y+LAT2 Utilized transport
   Sodium [extracellular space] + L-methionine [cytosol] + L-tryptophan [extracellular space] → Sodium [cytosol] + L-methionine [extracellular space] + L-tryptophan [cytosol]
   Genes: SLC7A6
   Evidence: PMID 14770309, 14770310

974. Y+LAT2 Utilized transport
   Sodium [extracellular space] + L-methionine [extracellular space] + L-tryptophan [cytosol] → Sodium [cytosol] + L-methionine [cytosol] + L-tryptophan [extracellular space]
   Genes: SLC7A6
   Evidence: PMID 14770309, 14770310

975. Y+LAT2 Utilized transport
   Sodium [extracellular space] + L-methionine [cytosol] + L-phenylalanine [extracellular space] → Sodium [cytosol] + L-methionine [extracellular space] + L-phenylalanine [cytosol]
   Genes: SLC7A6
   Evidence: PMID 14770309, 14770310

976. Y+LAT2 Utilized transport
   Sodium [extracellular space] + L-methionine [extracellular space] + L-phenylalanine [cytosol] → Sodium [cytosol] + L-methionine [cytosol] + L-phenylalanine [extracellular space]
   Genes: SLC7A6
   Evidence: PMID 14770309, 14770310

977. Y+LAT2 Utilized transport
   Sodium [extracellular space] + L-methionine [cytosol] + L-tyrosine [extracellular space] → Sodium [cytosol] + L-methionine [extracellular space] + L-tyrosine [cytosol]
   Genes: SLC7A6
   Evidence: PMID 14770309, 14770310

978. Y+LAT2 Utilized transport
   Sodium [extracellular space] + L-methionine [extracellular space] + L-tyrosine [cytosol] → Sodium [cytosol] + L-methionine [cytosol] + L-tyrosine [extracellular space]
   Genes: SLC7A6
   Evidence: PMID 14770309, 14770310

979. Y+LAT2 Utilized transport
   Sodium [extracellular space] + L-methionine [cytosol] + L-proline [extracellular space] → Sodium [cytosol] + L-methionine [extracellular space] + L-proline [cytosol]
   Genes: SLC7A6
   Evidence: PMID 14770309, 14770310

980. Y+LAT2 Utilized transport
   Sodium [extracellular space] + L-methionine [extracellular space] + L-proline [cytosol] → Sodium [cytosol] + L-methionine [cytosol] + L-proline [extracellular space]
   Genes: SLC7A6
   Evidence: PMID 14770309, 14770310

981. Y+LAT2 Utilized transport
   Sodium [extracellular space] + L-methionine [cytosol] + L-valine [extracellular space] → Sodium [cytosol] + L-methionine [extracellular space] + L-valine [cytosol]
   Genes: SLC7A6
   Evidence: PMID 14770309, 14770310

982. Y+LAT2 Utilized transport
   Sodium [extracellular space] + L-methionine [extracellular space] + L-valine [cytosol] → Sodium [cytosol] + L-methionine [cytosol] + L-valine [extracellular space]
   Genes: SLC7A6
   Evidence: PMID 14770309, 14770310

983. Y+LAT2 Utilized transport
   Sodium [extracellular space] + L-threonine [extracellular space] + L-methionine [cytosol] → Sodium [cytosol] + L-threonine [cytosol] + L-methionine [extracellular space]
   Genes: SLC7A6
   Evidence: PMID 14770309, 14770310

984. Y+LAT2 Utilized transport
   Sodium [extracellular space] + L-threonine [cytosol] + L-methionine [extracellular space] → Sodium [cytosol] + L-threonine [extracellular space] + L-methionine [cytosol]
   Genes: SLC7A6
   Evidence: PMID 14770309, 14770310

985. Amino Acid-Polyamine-Organocation (APC) TCDB:2.A.3.8.15
   L-lysinium(1+) [extracellular space] + L-methionine [cytosol] → L-lysinium(1+) [cytosol] + L-methionine [extracellular space]
   Genes: SLC7A9
   Evidence: PMID 14770309, 14770310

986. Serine/Lysine Na-dependent exchange (Ser in)
   Sodium [extracellular space] + L-serine [extracellular space] + L-lysinium(1+) [cytosol] → Sodium [cytosol] + L-serine [cytosol] + L-lysinium(1+) [extracellular space]
   Genes: SLC7A7 and SLC3A1
   Evidence: PMID 14770310
   Note: SAB  see PMID 14770310

987. L-lysine transport in via sodium symport
   Sodium [extracellular space] + L-lysinium(1+) [extracellular space] → Sodium [cytosol] + L-lysinium(1+) [cytosol]
   Genes: (SLC6A14) or (SLC22A5)
   Evidence: PMID 11133652, 12719981

988. Y+LAT2 Utilized transport
   Ornithine [cytosol] + L-lysinium(1+) [extracellular space] ⇌ L-lysinium(1+) [cytosol] + Ornithine [extracellular space]
   Genes: SLC7A6
   Evidence: PMID 14770309, 14770310

989. Y+LAT2 Utilized transport
   Sodium [extracellular space] + L-lysinium(1+) [cytosol] + L-methionine [extracellular space] → Sodium [cytosol] + L-lysinium(1+) [extracellular space] + L-methionine [cytosol]
   Genes: SLC7A6
   Evidence: PMID 14770309, 14770310

990. L-lysine transport via diffusion (extracellular to cytosol)
   L-lysinium(1+) [extracellular space] → L-lysinium(1+) [cytosol]
   Genes: (SLC7A1) or (SLC7A2) or (SLC38A4) or (SLC7A3)
   Evidence: PMID 11342143, 11414754, 11591158, 11891586, 12049641, 1348489, 14770310, 7534987, 8954799

991. Y+LAT2 Utilized transport
   Sodium [extracellular space] + L-lysinium(1+) [cytosol] + L-tryptophan [extracellular space] → Sodium [cytosol] + L-lysinium(1+) [extracellular space] + L-tryptophan [cytosol]
   Genes: SLC7A6
   Evidence: PMID 14770309, 14770310

992. Amino Acid-Polyamine-Organocation (APC) TCDB:2.A.3.8.15
   L-serine [cytosol] + L-lysinium(1+) [extracellular space] → L-serine [extracellular space] + L-lysinium(1+) [cytosol]
   Genes: SLC7A9
   Evidence: PMID 14770309, 14770310

993. Y+LAT2 Utilized transport
   Sodium [extracellular space] + L-lysinium(1+) [cytosol] + L-phenylalanine [extracellular space] → Sodium [cytosol] + L-lysinium(1+) [extracellular space] + L-phenylalanine [cytosol]
   Genes: SLC7A6
   Evidence: PMID 14770309, 14770310

994. Amino Acid-Polyamine-Organocation (APC) TCDB:2.A.3.8.15
   L-lysinium(1+) [extracellular space] + L-tryptophan [cytosol] → L-lysinium(1+) [cytosol] + L-tryptophan [extracellular space]
   Genes: SLC7A9
   Evidence: PMID 14770309, 14770310

995. Y+LAT2 Utilized transport
   Sodium [extracellular space] + L-lysinium(1+) [cytosol] + L-tyrosine [extracellular space] → Sodium [cytosol] + L-lysinium(1+) [extracellular space] + L-tyrosine [cytosol]
   Genes: SLC7A6
   Evidence: PMID 14770309, 14770310

996. Amino Acid-Polyamine-Organocation (APC) TCDB:2.A.3.8.15
   L-lysinium(1+) [extracellular space] + L-phenylalanine [cytosol] → L-lysinium(1+) [cytosol] + L-phenylalanine [extracellular space]
   Genes: SLC7A9
   Evidence: PMID 14770309, 14770310

997. Y+LAT2 Utilized transport
   Sodium [extracellular space] + L-lysinium(1+) [cytosol] + L-proline [extracellular space] → Sodium [cytosol] + L-lysinium(1+) [extracellular space] + L-proline [cytosol]
   Genes: SLC7A6
   Evidence: PMID 14770309, 14770310

998. Amino Acid-Polyamine-Organocation (APC) TCDB:2.A.3.8.15
   L-lysinium(1+) [extracellular space] + L-tyrosine [cytosol] → L-lysinium(1+) [cytosol] + L-tyrosine [extracellular space]
   Genes: SLC7A9
   Evidence: PMID 14770309, 14770310

999. Y+LAT2 Utilized transport
   Sodium [extracellular space] + L-lysinium(1+) [cytosol] + L-valine [extracellular space] → Sodium [cytosol] + L-lysinium(1+) [extracellular space] + L-valine [cytosol]
   Genes: SLC7A6
   Evidence: PMID 14770309, 14770310

1000. Amino Acid-Polyamine-Organocation (APC) TCDB:2.A.3.8.15
   L-lysinium(1+) [extracellular space] + L-proline [cytosol] → L-lysinium(1+) [cytosol] + L-proline [extracellular space]
   Genes: SLC7A9
   Evidence: PMID 14770309, 14770310

1001. Y+LAT2 Utilized transport
   Sodium [extracellular space] + L-threonine [extracellular space] + L-lysinium(1+) [cytosol] → Sodium [cytosol] + L-threonine [cytosol] + L-lysinium(1+) [extracellular space]
   Genes: SLC7A6
   Evidence: PMID 14770309, 14770310

1002. Amino Acid-Polyamine-Organocation (APC) TCDB:2.A.3.8.15
   L-lysinium(1+) [extracellular space] + L-valine [cytosol] → L-lysinium(1+) [cytosol] + L-valine [extracellular space]
   Genes: SLC7A9
   Evidence: PMID 14770309, 14770310

1003. L-valine transport in via sodium symport
   Sodium [extracellular space] + L-valine [extracellular space] → Sodium [cytosol] + L-valine [cytosol]
   Genes: (SLC6A14) or ((SLC6A19) and (CLTRN or ACE2))
   Evidence: PMID 11133652, 12719981

1004. L-valine transport via diffusion (extracellular to cytosol)
   L-valine [extracellular space] ⇌ L-valine [cytosol]
   Genes: (SLC43A1) or (SLC43A2)
   Evidence: PMID 12930836, 14624363, 15659399

1005. Amino Acid-Polyamine-Organocation (APC) TCDB:2.A.3.8.1
   L-serine [extracellular space] + L-valine [cytosol] ⇌ L-serine [cytosol] + L-valine [extracellular space]
   Genes: SLC7A5
   Evidence: PMID 14770309, 14770310

1006. L-cystine/glycine exchanger (cystine in)
   L-serine [cytosol] + L-cystine [extracellular space] → L-serine [extracellular space] + L-cystine [cytosol]
   Genes: SLC3A1 and SLC7A9
   Evidence: PMID 14770310
   Note: SAB  see PMID 14770310

1007. L-serine via sodium symport
   Sodium [extracellular space] + L-serine [extracellular space] → Sodium [cytosol] + L-serine [cytosol]
   Genes: (SLC38A1) or (SLC6A14) or (SLC38A2) or (SLC38A4) or ((SLC6A19) and (CLTRN or ACE2))
   Evidence: PMID 10747860, 10891391, 10930503, 11325958, 11342143, 11414754

1008. Serine transport (Na, H coupled)
   proton [cytosol] + 2 Sodium [extracellular space] + L-serine [extracellular space] ⇌ proton [extracellular space] + 2 Sodium [cytosol] + L-serine [cytosol]
   Genes: SLC38A5
   Evidence: PMID 12845534
   Note: SAB based on PMID 12845534

1009. L-serine/L-threonine Na-dependent exchange (Thr-L in)
   Sodium [extracellular space] + L-serine [cytosol] + L-threonine [extracellular space] → Sodium [cytosol] + L-serine [extracellular space] + L-threonine [cytosol]
   Genes: (SLC1A4) or (SLC1A5)
   Evidence: PMID 14530974
   Note: SAB  see Kanai and Hediger 2004 (2003), PMID 14530974

1010. L-serine/L-threonine Na-dependent exchange (Ser-L in)
   Sodium [extracellular space] + L-serine [extracellular space] + L-threonine [cytosol] → Sodium [cytosol] + L-serine [cytosol] + L-threonine [extracellular space]
   Genes: (SLC1A4) or (SLC1A5)
   Evidence: PMID 14530974
   Note: SAB  see Kanai and Hediger 2004 (2003), PMID 14530974

1011. Amino Acid-Polyamine-Organocation (APC) TCDB:2.A.3.8.1
   L-serine [extracellular space] + L-tryptophan [cytosol] ⇌ L-serine [cytosol] + L-tryptophan [extracellular space]
   Genes: SLC7A5
   Evidence: PMID 14770309, 14770310

1012. Amino Acid-Polyamine-Organocation (APC) TCDB:2.A.3.8.1
   L-serine [extracellular space] + L-tyrosine [cytosol] ⇌ L-serine [cytosol] + L-tyrosine [extracellular space]
   Genes: SLC7A5
   Evidence: PMID 14770309, 14770310

1013. Amino Acid-Polyamine-Organocation (APC) TCDB:2.A.3.8.1
   L-serine [extracellular space] + L-proline [cytosol] ⇌ L-serine [cytosol] + L-proline [extracellular space]
   Genes: SLC7A5
   Evidence: PMID 14770309, 14770310

1014. Na+/Proline-L symporter
   Sodium [extracellular space] + L-proline [extracellular space] → Sodium [cytosol] + L-proline [cytosol]
   Genes: (SLC38A4) or (SLC38A1) or (SLC38A2) or ((SLC6A19) and (CLTRN or ACE2))
   Evidence: PMID 10747860, 10891391, 10930503, 11325958, 11342143, 11414754

1015. Amino Acid-Polyamine-Organocation (APC) TCDB:2.A.3.8.1
   L-tryptophan [extracellular space] + L-proline [cytosol] ⇌ L-proline [extracellular space] + L-tryptophan [cytosol]
   Genes: SLC7A5
   Evidence: PMID 14770309, 14770310

1016. Amino Acid-Polyamine-Organocation (APC) TCDB:2.A.3.8.1
   L-phenylalanine [extracellular space] + L-proline [cytosol] ⇌ L-proline [extracellular space] + L-phenylalanine [cytosol]
   Genes: SLC7A5
   Evidence: PMID 14770309, 14770310

1017. Amino Acid-Polyamine-Organocation (APC) TCDB:2.A.3.8.1
   L-tryptophan [extracellular space] + L-phenylalanine [cytosol] ⇌ L-phenylalanine [extracellular space] + L-tryptophan [cytosol]
   Genes: SLC7A5
   Evidence: PMID 14770309, 14770310

1018. Amino Acid-Polyamine-Organocation (APC) TCDB:2.A.3.8.1
   L-phenylalanine [extracellular space] + L-tyrosine [cytosol] ⇌ L-tyrosine [extracellular space] + L-phenylalanine [cytosol]
   Genes: SLC7A5
   Evidence: PMID 14770309, 14770310

1019. Amino Acid-Polyamine-Organocation (APC) TCDB:2.A.3.8.1
   L-phenylalanine [extracellular space] + L-valine [cytosol] ⇌ L-valine [extracellular space] + L-phenylalanine [cytosol]
   Genes: SLC7A5
   Evidence: PMID 14770309, 14770310

1020. Amino Acid-Polyamine-Organocation (APC) TCDB:2.A.3.8.1
   L-threonine [cytosol] + L-phenylalanine [extracellular space] ⇌ L-threonine [extracellular space] + L-phenylalanine [cytosol]
   Genes: SLC7A5
   Evidence: PMID 14770309, 14770310

1021. Y+LAT2 Utilized transport
   Sodium [extracellular space] + L-serine [extracellular space] + L-phenylalanine [cytosol] → Sodium [cytosol] + L-serine [cytosol] + L-phenylalanine [extracellular space]
   Genes: SLC7A6
   Evidence: PMID 14770309, 14770310

1022. Y+LAT2 Utilized transport
   Sodium [extracellular space] + L-serine [cytosol] + L-phenylalanine [extracellular space] → Sodium [cytosol] + L-serine [extracellular space] + L-phenylalanine [cytosol]
   Genes: SLC7A6
   Evidence: PMID 14770309, 14770310

1023. Y+LAT2 Utilized transport
   Sodium [extracellular space] + L-tryptophan [extracellular space] + L-phenylalanine [cytosol] → Sodium [cytosol] + L-phenylalanine [extracellular space] + L-tryptophan [cytosol]
   Genes: SLC7A6
   Evidence: PMID 14770309, 14770310

1024. Y+LAT2 Utilized transport
   Sodium [extracellular space] + L-phenylalanine [extracellular space] + L-tryptophan [cytosol] → Sodium [cytosol] + L-tryptophan [extracellular space] + L-phenylalanine [cytosol]
   Genes: SLC7A6
   Evidence: PMID 14770309, 14770310

1025. Y+LAT2 Utilized transport
   Sodium [extracellular space] + L-tyrosine [extracellular space] + L-phenylalanine [cytosol] → Sodium [cytosol] + L-phenylalanine [extracellular space] + L-tyrosine [cytosol]
   Genes: SLC7A6
   Evidence: PMID 14770309, 14770310

1026. Y+LAT2 Utilized transport
   Sodium [extracellular space] + L-phenylalanine [extracellular space] + L-tyrosine [cytosol] → Sodium [cytosol] + L-tyrosine [extracellular space] + L-phenylalanine [cytosol]
   Genes: SLC7A6
   Evidence: PMID 14770309, 14770310

1027. Y+LAT2 Utilized transport
   Sodium [extracellular space] + L-proline [extracellular space] + L-phenylalanine [cytosol] → Sodium [cytosol] + L-phenylalanine [extracellular space] + L-proline [cytosol]
   Genes: SLC7A6
   Evidence: PMID 14770309, 14770310

1028. Y+LAT2 Utilized transport
   Sodium [extracellular space] + L-phenylalanine [extracellular space] + L-proline [cytosol] → Sodium [cytosol] + L-proline [extracellular space] + L-phenylalanine [cytosol]
   Genes: SLC7A6
   Evidence: PMID 14770309, 14770310

1029. Y+LAT2 Utilized transport
   Sodium [extracellular space] + L-valine [extracellular space] + L-phenylalanine [cytosol] → Sodium [cytosol] + L-phenylalanine [extracellular space] + L-valine [cytosol]
   Genes: SLC7A6
   Evidence: PMID 14770309, 14770310

1030. Y+LAT2 Utilized transport
   Sodium [extracellular space] + L-phenylalanine [extracellular space] + L-valine [cytosol] → Sodium [cytosol] + L-valine [extracellular space] + L-phenylalanine [cytosol]
   Genes: SLC7A6
   Evidence: PMID 14770309, 14770310

1031. Y+LAT2 Utilized transport
   Sodium [extracellular space] + L-threonine [extracellular space] + L-phenylalanine [cytosol] → Sodium [cytosol] + L-threonine [cytosol] + L-phenylalanine [extracellular space]
   Genes: SLC7A6
   Evidence: PMID 14770309, 14770310

1032. Y+LAT2 Utilized transport
   Sodium [extracellular space] + L-threonine [cytosol] + L-phenylalanine [extracellular space] → Sodium [cytosol] + L-threonine [extracellular space] + L-phenylalanine [cytosol]
   Genes: SLC7A6
   Evidence: PMID 14770309, 14770310

1033. Amino Acid-Polyamine-Organocation (APC) TCDB:2.A.3.8.15
   Ornithine [extracellular space] + L-phenylalanine [cytosol] → Ornithine [cytosol] + L-phenylalanine [extracellular space]
   Genes: SLC7A9
   Evidence: PMID 14770309, 14770310

1034. Y+LAT2 Utilized transport
   Sodium [extracellular space] + Ornithine [cytosol] + L-serine [extracellular space] → Sodium [cytosol] + L-serine [cytosol] + Ornithine [extracellular space]
   Genes: SLC7A6
   Evidence: PMID 14770309, 14770310

1035. ornithine transport via diffusion (extracellular to cytosol)
   Ornithine [extracellular space] → Ornithine [cytosol]
   Genes: (SLC7A2) or (SLC7A1) or (SLC7A3)
   Evidence: PMID 11591158, 11891586, 12049641, 1348489, 14770310, 7534987, 8954799

1036. Y+LAT2 Utilized transport
   Sodium [extracellular space] + Ornithine [cytosol] + L-methionine [extracellular space] → Sodium [cytosol] + L-methionine [cytosol] + Ornithine [extracellular space]
   Genes: SLC7A6
   Evidence: PMID 14770309, 14770310

1037. Amino Acid-Polyamine-Organocation (APC) TCDB:2.A.3.8.15
   L-methionine [cytosol] + Ornithine [extracellular space] → Ornithine [cytosol] + L-methionine [extracellular space]
   Genes: SLC7A9
   Evidence: PMID 14770309, 14770310

1038. transport of L-Methionine into the intestinal cells by ATB0 transporter
   2 Sodium [extracellular space] + Chloride [extracellular space] + L-methionine [extracellular space] → 2 Sodium [cytosol] + L-methionine [cytosol] + Chloride [cytosol]
   Genes: SLC6A14
   Evidence: PMID 18195088
   Note: ATB0 is both sodium and chloride coupled, with reaction stoichiometry 2Na+:1cl:1amino acid. The transporter is localted in the intestine, has a broad substrate specificity (both neutral and cationic amino acids), but is not involved in the transport of aspartate, glutamate and proline (PMID:18195088).

1039. transport of Methionine by y+LAT1 or y+LAT2 with co-transporter of h in small intestine and kidney
   proton [extracellular space] + L-argininium(1+) [cytosol] + L-methionine [extracellular space] → proton [cytosol] + L-argininium(1+) [extracellular space] + L-methionine [cytosol]
   Genes: (SLC7A7 or SLC7A6) and (SLC3A2)
   Evidence: PMID 11546643, 18195088
   Note: y+LAT1 and y+LAT2 transporters requires CD98 for sequesterization to the plasma membrane. Acts as an amino acid exchanger, with influx of neutral aminoa acids and efflux of cationic amino acid, requires Na+ for optimal activity. Can also operate with H+ in absence of Na+ (PMID: 11546643).

1040. methionine transport by B0AT3
   Sodium [extracellular space] + Chloride [extracellular space] + L-methionine [extracellular space] → Sodium [cytosol] + L-methionine [cytosol] + Chloride [cytosol]
   Genes: SLC6A18 and CLTRN

1041. Y+LAT2 Utilized transport
   Sodium [extracellular space] + Ornithine [cytosol] + L-tryptophan [extracellular space] → Sodium [cytosol] + Ornithine [extracellular space] + L-tryptophan [cytosol]
   Genes: SLC7A6
   Evidence: PMID 14770309, 14770310

1042. Amino Acid-Polyamine-Organocation (APC) TCDB:2.A.3.8.15
   L-serine [cytosol] + Ornithine [extracellular space] → Ornithine [cytosol] + L-serine [extracellular space]
   Genes: SLC7A9
   Evidence: PMID 14770309, 14770310

1043. Y+LAT2 Utilized transport
   Sodium [extracellular space] + Ornithine [cytosol] + L-phenylalanine [extracellular space] → Sodium [cytosol] + Ornithine [extracellular space] + L-phenylalanine [cytosol]
   Genes: SLC7A6
   Evidence: PMID 14770309, 14770310

1044. Amino Acid-Polyamine-Organocation (APC) TCDB:2.A.3.8.15
   Ornithine [extracellular space] + L-tryptophan [cytosol] → Ornithine [cytosol] + L-tryptophan [extracellular space]
   Genes: SLC7A9
   Evidence: PMID 14770309, 14770310

1045. Y+LAT2 Utilized transport
   Sodium [extracellular space] + Ornithine [cytosol] + L-tyrosine [extracellular space] → Sodium [cytosol] + Ornithine [extracellular space] + L-tyrosine [cytosol]
   Genes: SLC7A6
   Evidence: PMID 14770309, 14770310

1046. Amino Acid-Polyamine-Organocation (APC) TCDB:2.A.3.8.15
   Ornithine [extracellular space] + L-tyrosine [cytosol] → Ornithine [cytosol] + L-tyrosine [extracellular space]
   Genes: SLC7A9
   Evidence: PMID 14770309, 14770310

1047. Y+LAT2 Utilized transport
   Sodium [extracellular space] + Ornithine [cytosol] + L-proline [extracellular space] → Sodium [cytosol] + Ornithine [extracellular space] + L-proline [cytosol]
   Genes: SLC7A6
   Evidence: PMID 14770309, 14770310

1048. Amino Acid-Polyamine-Organocation (APC) TCDB:2.A.3.8.15
   Ornithine [extracellular space] + L-proline [cytosol] → Ornithine [cytosol] + L-proline [extracellular space]
   Genes: SLC7A9
   Evidence: PMID 14770309, 14770310

1049. Y+LAT2 Utilized transport
   Sodium [extracellular space] + Ornithine [cytosol] + L-valine [extracellular space] → Sodium [cytosol] + Ornithine [extracellular space] + L-valine [cytosol]
   Genes: SLC7A6
   Evidence: PMID 14770309, 14770310

1050. Amino Acid-Polyamine-Organocation (APC) TCDB:2.A.3.8.15
   Ornithine [extracellular space] + L-valine [cytosol] → Ornithine [cytosol] + L-valine [extracellular space]
   Genes: SLC7A9
   Evidence: PMID 14770309, 14770310

1051. Y+LAT2 Utilized transport
   Sodium [extracellular space] + Ornithine [cytosol] + L-threonine [extracellular space] → Sodium [cytosol] + L-threonine [cytosol] + Ornithine [extracellular space]
   Genes: SLC7A6
   Evidence: PMID 14770309, 14770310

1052. Amino Acid-Polyamine-Organocation (APC) TCDB:2.A.3.8.15
   L-threonine [cytosol] + Ornithine [extracellular space] → Ornithine [cytosol] + L-threonine [extracellular space]
   Genes: SLC7A9
   Evidence: PMID 14770309, 14770310

1053. L-threonine  via sodium symport
   Sodium [extracellular space] + L-threonine [extracellular space] → Sodium [cytosol] + L-threonine [cytosol]
   Genes: (SLC6A14) or (SLC38A1) or (SLC38A2) or ((SLC6A19) and (CLTRN or ACE2))
   Evidence: PMID 10747860, 10891391, 10930503, 11325958

1054. Amino Acid-Polyamine-Organocation (APC) TCDB:2.A.3.8.1
   L-serine [extracellular space] + L-threonine [cytosol] ⇌ L-serine [cytosol] + L-threonine [extracellular space]
   Genes: SLC7A5
   Evidence: PMID 14770309, 14770310

1055. Y+LAT2 Utilized transport
   Sodium [extracellular space] + L-serine [cytosol] + L-tryptophan [extracellular space] → Sodium [cytosol] + L-serine [extracellular space] + L-tryptophan [cytosol]
   Genes: SLC7A6
   Evidence: PMID 14770309, 14770310

1056. Y+LAT2 Utilized transport
   Sodium [extracellular space] + L-serine [extracellular space] + L-tryptophan [cytosol] → Sodium [cytosol] + L-serine [cytosol] + L-tryptophan [extracellular space]
   Genes: SLC7A6
   Evidence: PMID 14770309, 14770310

1057. Y+LAT2 Utilized transport
   Sodium [extracellular space] + L-serine [cytosol] + L-tyrosine [extracellular space] → Sodium [cytosol] + L-serine [extracellular space] + L-tyrosine [cytosol]
   Genes: SLC7A6
   Evidence: PMID 14770309, 14770310

1058. Y+LAT2 Utilized transport
   Sodium [extracellular space] + L-serine [extracellular space] + L-tyrosine [cytosol] → Sodium [cytosol] + L-serine [cytosol] + L-tyrosine [extracellular space]
   Genes: SLC7A6
   Evidence: PMID 14770309, 14770310

1059. Y+LAT2 Utilized transport
   Sodium [extracellular space] + L-serine [cytosol] + L-proline [extracellular space] → Sodium [cytosol] + L-serine [extracellular space] + L-proline [cytosol]
   Genes: SLC7A6
   Evidence: PMID 14770309, 14770310

1060. Amino Acid-Polyamine-Organocation (APC) TCDB:2.A.3.8.1
   L-tyrosine [extracellular space] + L-proline [cytosol] ⇌ L-proline [extracellular space] + L-tyrosine [cytosol]
   Genes: SLC7A5
   Evidence: PMID 14770309, 14770310

1061. Amino Acid-Polyamine-Organocation (APC) TCDB:2.A.3.8.1
   L-proline [extracellular space] + L-valine [cytosol] ⇌ L-valine [extracellular space] + L-proline [cytosol]
   Genes: SLC7A5
   Evidence: PMID 14770309, 14770310

1062. Amino Acid-Polyamine-Organocation (APC) TCDB:2.A.3.8.1
   L-threonine [cytosol] + L-proline [extracellular space] ⇌ L-threonine [extracellular space] + L-proline [cytosol]
   Genes: SLC7A5
   Evidence: PMID 14770309, 14770310

1063. Y+LAT2 Utilized transport
   Sodium [extracellular space] + L-serine [extracellular space] + L-proline [cytosol] → Sodium [cytosol] + L-serine [cytosol] + L-proline [extracellular space]
   Genes: SLC7A6
   Evidence: PMID 14770309, 14770310

1064. Y+LAT2 Utilized transport
   Sodium [extracellular space] + L-proline [extracellular space] + L-tryptophan [cytosol] → Sodium [cytosol] + L-tryptophan [extracellular space] + L-proline [cytosol]
   Genes: SLC7A6
   Evidence: PMID 14770309, 14770310

1065. Y+LAT2 Utilized transport
   Sodium [extracellular space] + L-tryptophan [extracellular space] + L-proline [cytosol] → Sodium [cytosol] + L-proline [extracellular space] + L-tryptophan [cytosol]
   Genes: SLC7A6
   Evidence: PMID 14770309, 14770310

1066. Y+LAT2 Utilized transport
   Sodium [extracellular space] + L-proline [extracellular space] + L-tyrosine [cytosol] → Sodium [cytosol] + L-tyrosine [extracellular space] + L-proline [cytosol]
   Genes: SLC7A6
   Evidence: PMID 14770309, 14770310

1067. Y+LAT2 Utilized transport
   Sodium [extracellular space] + L-tyrosine [extracellular space] + L-proline [cytosol] → Sodium [cytosol] + L-proline [extracellular space] + L-tyrosine [cytosol]
   Genes: SLC7A6
   Evidence: PMID 14770309, 14770310

Subsystem: Transport, extracellular